Glycerophospholipid metabolism in Acinetobacter baumannii OIFC110 (part 2 of 2)
Subsystem of AGORA2 Acinetobacter baumannii OIFC110, a genome-scale metabolic model of Acinetobacter baumannii OIFC110, version 2.01. It holds 182 reactions and 24 genes.

96. isotetradecanoyl-phosphatidate cytidylyltransferase (DASYNI14), EC 2.7.7.41
   CTP + proton + 1,2-diisotetradecanoyl-sn-glycerol 3-phosphate (12-methyl-tridecanoyl, iso-C14) → CDP-1,2-diisotetradecanoylglycerol (12-methyl-tridecanoyl, iso-C14) + Diphosphate  (cytosol)
   Genes: ACIN5110_RS21035

97. isotetradecanoyl-CDPdiacylglycerolsn-glycerol-3-phosphate 3-phosphatidyltransferase (PGSAI14), EC 2.7.8.5
   CDP-1,2-diisotetradecanoylglycerol (12-methyl-tridecanoyl, iso-C14) + Glycerol 3-phosphate → CMP + proton + Phosphatidylglycerophosphate (12-methyltridecanoyl, iso-C14)  (cytosol)
   Genes: ACIN5110_RS10620

98. isotetradecanoyl-Phosphatidylglycerophosphate phosphohydrolase (PGPPI14), EC 3.1.3.27
   Water + Phosphatidylglycerophosphate (12-methyltridecanoyl, iso-C14) → Phosphatidylglycerol (12-methyltridecanoyl, iso-C14) + hydrogenphosphate  (cytosol)
   Genes: ACIN5110_RS0104165

99. isotetradecanoyl-CDPdiacylglycerol-serine O-phosphatidyltransferase (PSSAI14), EC 2.7.8.8
   CDP-1,2-diisotetradecanoylglycerol (12-methyl-tridecanoyl, iso-C14) + L-serine → CMP + proton + Phosphatidylserine (12-methyl-tridecanoyl, iso-C14)  (cytosol)
   Genes: ACIN5110_RS05280

100. isotetradecanoyl-phosphatidylserine decarboxylase (PSDI14), EC 4.1.1.65
   proton + Phosphatidylserine (12-methyl-tridecanoyl, iso-C14) → Carbon dioxide + Phosphatidylethanolamine (12-methyl-tridecanoyl, iso-C14)  (cytosol)
   Genes: ACIN5110_RS14145

101. isopentadecanoyl-glycerol-3-phosphate O-acyltransferase (G3PATI15), EC 2.3.1.15
   Glycerol 3-phosphate + proton + fa3coa,Iso-C15:0 CoA Isopentadecanoyl-CoA → 1-isopentadecanoyl-sn-glycerol 3-phosphate (13-methyl-tetradecanoyl, iso-C15) + Coenzyme A  (cytosol)
   Genes: ACIN5110_RS04900

102. isopentadecanoyl-1-acylglycerol-3-phosphate O-acyltransferase (ACOAAGPATI15), EC 2.3.1.51
   1-isopentadecanoyl-sn-glycerol 3-phosphate (13-methyl-tetradecanoyl, iso-C15) + fa3coa,Iso-C15:0 CoA Isopentadecanoyl-CoA → Coenzyme A + proton + 1,2-diisopentadecanoyl-sn-glycerol 3-phosphate (13-methyl-tetradecanoyl, iso-C15)  (cytosol)
   Genes: ACIN5110_RS12645 or ACIN5110_RS17785

103. isopentadecanoyl-phosphatidate cytidylyltransferase (DASYNI15), EC 2.7.7.41
   CTP + proton + 1,2-diisopentadecanoyl-sn-glycerol 3-phosphate (13-methyl-tetradecanoyl, iso-C15) → CDP-1,2-diisopentadecanoylglycerol (13-methyl-tetradecanoyl, iso-C15) + Diphosphate  (cytosol)
   Genes: ACIN5110_RS21035

104. isopentadecanoyl-CDPdiacylglycerolsn-glycerol-3-phosphate 3-phosphatidyltransferase (PGSAI15), EC 2.7.8.5
   CDP-1,2-diisopentadecanoylglycerol (13-methyl-tetradecanoyl, iso-C15) + Glycerol 3-phosphate → CMP + proton + Phosphatidylglycerophosphate (13-methyltetradecanoyl, iso-C15)  (cytosol)
   Genes: ACIN5110_RS10620

105. isopentadecanoyl-Phosphatidylglycerophosphate phosphohydrolase (PGPPI15), EC 3.1.3.27
   Water + Phosphatidylglycerophosphate (13-methyltetradecanoyl, iso-C15) → Phosphatidylglycerol (13-methyltetradecanoyl, iso-C15) + hydrogenphosphate  (cytosol)
   Genes: ACIN5110_RS0104165

106. isopentadecanoyl-CDPdiacylglycerol-serine O-phosphatidyltransferase (PSSAI15), EC 2.7.8.8
   CDP-1,2-diisopentadecanoylglycerol (13-methyl-tetradecanoyl, iso-C15) + L-serine → CMP + proton + Phosphatidylserine (13-methyl-tetradecanoyl, iso-C15)  (cytosol)
   Genes: ACIN5110_RS05280

107. isopentadecanoyl-phosphatidylserine decarboxylase (PSDI15), EC 4.1.1.65
   proton + Phosphatidylserine (13-methyl-tetradecanoyl, iso-C15) → Carbon dioxide + Phosphatidylethanolamine (13-methyl-tetradecanoyl, iso-C15)  (cytosol)
   Genes: ACIN5110_RS14145

108. isohexadecanoyl-glycerol-3-phosphate O-acyltransferase (G3PATI16), EC 2.3.1.15
   Glycerol 3-phosphate + proton + fa6coa,Iso-C16:0 CoA Isohexadecanoyl-CoA → 1-isohexadecanoyl-sn-glycerol 3-phosphate (14-methyl-pentadecanoyl, iso-C16) + Coenzyme A  (cytosol)
   Genes: ACIN5110_RS04900

109. isohexadecanoyl-1-acylglycerol-3-phosphate O-acyltransferase (ACOAAGPATI16), EC 2.3.1.51
   1-isohexadecanoyl-sn-glycerol 3-phosphate (14-methyl-pentadecanoyl, iso-C16) + fa6coa,Iso-C16:0 CoA Isohexadecanoyl-CoA → Coenzyme A + proton + 1,2-diisohexadecanoyl-sn-glycerol 3-phosphate (14-methyl-pentadecanoyl, iso-C16)  (cytosol)
   Genes: ACIN5110_RS17785 or ACIN5110_RS12645

110. isohexadecanoyl-phosphatidate cytidylyltransferase (DASYNI16), EC 2.7.7.41
   CTP + proton + 1,2-diisohexadecanoyl-sn-glycerol 3-phosphate (14-methyl-pentadecanoyl, iso-C16) → CDP-1,2-diisohexadecanoylglycerol (14-methyl-pentadecanoyl, iso-C16) + Diphosphate  (cytosol)
   Genes: ACIN5110_RS21035

111. isohexadecanoyl-CDPdiacylglycerolsn-glycerol-3-phosphate 3-phosphatidyltransferase (PGSAI16), EC 2.7.8.5
   CDP-1,2-diisohexadecanoylglycerol (14-methyl-pentadecanoyl, iso-C16) + Glycerol 3-phosphate → CMP + proton + Phosphatidylglycerophosphate (14-methylpentadecanoyl, iso-C16)  (cytosol)
   Genes: ACIN5110_RS10620

112. isohexadecanoyl-Phosphatidylglycerophosphate phosphohydrolase (PGPPI16), EC 3.1.3.27
   Water + Phosphatidylglycerophosphate (14-methylpentadecanoyl, iso-C16) → Phosphatidylglycerol (14-methylpentadecanoyl, iso-C16) + hydrogenphosphate  (cytosol)
   Genes: ACIN5110_RS0104165

113. isohexadecanoyl-CDPdiacylglycerol-serine O-phosphatidyltransferase (PSSAI16), EC 2.7.8.8
   CDP-1,2-diisohexadecanoylglycerol (14-methyl-pentadecanoyl, iso-C16) + L-serine → CMP + proton + Phosphatidylserine (14-methyl-pentadecanoyl, iso-C16)  (cytosol)
   Genes: ACIN5110_RS05280

114. isohexadecanoyl-phosphatidylserine decarboxylase (PSDI16), EC 4.1.1.65
   proton + Phosphatidylserine (14-methyl-pentadecanoyl, iso-C16) → Carbon dioxide + Phosphatidylethanolamine (14-methyl-pentadecanoyl, iso-C16)  (cytosol)
   Genes: ACIN5110_RS14145

115. isoheptadecanoyl-glycerol-3-phosphate O-acyltransferase (G3PATI17), EC 2.3.1.15
   Glycerol 3-phosphate + fa11coa, Iso-C17:0 CoA Isoheptadecanoyl-CoA → 1-isoheptadecanoyl-sn-glycerol 3-phosphate (15-methyl-hexadecanoyl, iso-C17) + Coenzyme A  (cytosol)
   Genes: ACIN5110_RS04900

116. isoheptadecanoyl-1-acylglycerol-3-phosphate O-acyltransferase (ACOAAGPATI17), EC 2.3.1.51
   1-isoheptadecanoyl-sn-glycerol 3-phosphate (15-methyl-hexadecanoyl, iso-C17) + fa11coa, Iso-C17:0 CoA Isoheptadecanoyl-CoA → Coenzyme A + 1,2-diisoheptadecanoyl-sn-glycerol 3-phosphate (15-methyl-hexadecanoyl, iso-C17)  (cytosol)
   Genes: ACIN5110_RS17785 or ACIN5110_RS12645

117. isoheptadecanoyl-phosphatidate cytidylyltransferase (DASYNI17), EC 2.7.7.41
   CTP + proton + 1,2-diisoheptadecanoyl-sn-glycerol 3-phosphate (15-methyl-hexadecanoyl, iso-C17) → CDP-1,2-diisoheptadecanoylglycerol (15-methyl-hexadecanoyl, iso-C17) + Diphosphate  (cytosol)
   Genes: ACIN5110_RS21035

118. isoheptadecanoyl-CDPdiacylglycerolsn-glycerol-3-phosphate 3-phosphatidyltransferase (PGSAI17), EC 2.7.8.5
   CDP-1,2-diisoheptadecanoylglycerol (15-methyl-hexadecanoyl, iso-C17) + Glycerol 3-phosphate → CMP + proton + Phosphatidylglycerophosphate (15-methyl-hexadecanoyl, iso-C17)  (cytosol)
   Genes: ACIN5110_RS10620

119. isoheptadecanoyl-Phosphatidylglycerophosphate phosphohydrolase (PGPPI17), EC 3.1.3.27
   Water + Phosphatidylglycerophosphate (15-methyl-hexadecanoyl, iso-C17) → Phosphatidylglycerol (15-methyl-hexadecanoyl, iso-C17) + hydrogenphosphate  (cytosol)
   Genes: ACIN5110_RS0104165

120. isoheptadecanoyl-CDPdiacylglycerol-serine O-phosphatidyltransferase (PSSAI17), EC 2.7.8.8
   CDP-1,2-diisoheptadecanoylglycerol (15-methyl-hexadecanoyl, iso-C17) + L-serine → CMP + proton + Phosphatidylserine (15-methyl-hexadecanoyl, iso-C17)  (cytosol)
   Genes: ACIN5110_RS05280

121. isoheptadecanoyl-phosphatidylserine decarboxylase (PSDI17), EC 4.1.1.65
   proton + Phosphatidylserine (15-methyl-hexadecanoyl, iso-C17) → Carbon dioxide + Phosphatidylethanolamine (15-methyl-hexadecanoyl, iso-C17)  (cytosol)
   Genes: ACIN5110_RS14145

122. Glycerol-3-Phosphate Dehydrogenase (NAD) (G3PD1), EC 1.1.1.94
   Glycerol 3-phosphate + Nicotinamide adenine dinucleotide ⇌ Dihydroxyacetone phosphate + proton + Nicotinamide adenine dinucleotide - reduced  (cytosol)
   Genes: ACIN5110_RS19730

123. Alkaline Phosphatase (ALKP), EC 3.1.3.1
   Dihydroxyacetone phosphate + Water → glycerone + hydrogenphosphate  (cytosol)
   Genes: ACIN5110_RS09880

124. glycerol-3-phosphate dehydrogenase (NADP) (G3PD2), EC 1.1.1.94
   Glycerol 3-phosphate + Nicotinamide adenine dinucleotide phosphate → Dihydroxyacetone phosphate + proton + Nicotinamide adenine dinucleotide phosphate - reduced  (cytosol)
   Genes: ACIN5110_RS19730

125. glycerol-3-phosphate dehydrogenase (ubiquinone-8) (G3PD5), EC 1.1.99.5
   Glycerol 3-phosphate + Ubiquinone-8 → Dihydroxyacetone phosphate + Ubiquinol-8  (cytosol)
   Genes: ACIN5110_RS04530

126. glycerol-3-phosphate dehydrogenase (menaquinone-8) (G3PD6), EC 1.1.99.5
   Glycerol 3-phosphate + Menaquinone 8 → Dihydroxyacetone phosphate + Menaquinol 8  (cytosol)
   Genes: ACIN5110_RS04530

127. glycerol-3-phosphate dehydrogenase (demethylmenaquinone-8) (G3PD7), EC 1.1.99.5
   2-Demethylmenaquinone 8 + Glycerol 3-phosphate → 2-Demethylmenaquinol 8 + Dihydroxyacetone phosphate  (cytosol)
   Genes: ACIN5110_RS04530

128. glycerol 3 phosphate dehydrogenase FAD irreversible (G3PD8i)
   Flavin adenine dinucleotide oxidized + Glycerol 3-phosphate → Dihydroxyacetone phosphate + Flavin adenine dinucleotide reduced  (cytosol)
   Genes: ACIN5110_RS04530

129. Phosphatidylserine syntase (n-C14:0) (PSSA140), EC 2.7.8.8
   CDP-1,2-ditetradecanoylglycerol + L-serine → CMP + proton + phosphatidylserine (ditetradecanoyl, n-C14:0)  (cytosol)
   Genes: ACIN5110_RS05280

130. Phosphatidylserine decarboxylase (n-C14:0) (PSD140), EC 4.1.1.65
   proton + phosphatidylserine (ditetradecanoyl, n-C14:0) → Carbon dioxide + phosphatidylethanolamine (ditetradecanoyl, n-C14:0)  (cytosol)
   Genes: ACIN5110_RS14145

131. 6-carboxyhexanoate-CoA ligase (CHCOAL), EC 6.2.1.14
   ATP + Coenzyme A + Pimelate → AMP + Pimeloyl-CoA + Diphosphate  (cytosol)

132. diacylglycerol kinase (n-C12:0) (DAGK120), EC 2.7.1.107
   1,2-Diacyl-sn-glycerol (didodecanoyl, n-C12:0) + ATP → ADP + proton + 1,2-didodecanoyl-sn-glycerol 3-phosphate  (cytosol)
   Genes: ACIN5110_RS10855

133. diacylglycerol kinase (n-C14:0) (DAGK140), EC 2.7.1.107
   1,2-Diacyl-sn-glycerol (ditetradecanoyl, n-C14:0) + ATP → ADP + proton + 1,2-ditetradecanoyl-sn-glycerol 3-phosphate  (cytosol)
   Genes: ACIN5110_RS10855

134. diacylglycerol kinase (n-C14:1) (DAGK141), EC 2.7.1.107
   1,2-Diacyl-sn-glycerol (ditetradec-7-enoyl, n-C14:1) + ATP → ADP + proton + 1,2-ditetradec-7-enoyl-sn-glycerol 3-phosphate  (cytosol)
   Genes: ACIN5110_RS10855

135. diacylglycerol kinase (n-C16:0) (DAGK160), EC 2.7.1.107
   1,2-Diacyl-sn-glycerol (dihexadecanoyl, n-C16:0) + ATP → ADP + proton + 1,2-dihexadecanoyl-sn-glycerol 3-phosphate  (cytosol)
   Genes: ACIN5110_RS10855

136. diacylglycerol kinase (n-C16:1) (DAGK161), EC 2.7.1.107
   1,2-Diacyl-sn-glycerol (dihexadec-9-enoyl, n-C16:1) + ATP → ADP + proton + 1,2-dihexadec-9-enoyl-sn-glycerol 3-phosphate  (cytosol)
   Genes: ACIN5110_RS10855

137. diacylglycerol kinase (n-C18:0) (DAGK180), EC 2.7.1.107
   1,2-Diacyl-sn-glycerol (dioctadecanoyl, n-C18:0) + ATP → ADP + proton + 1,2-dioctadecanoyl-sn-glycerol 3-phosphate  (cytosol)
   Genes: ACIN5110_RS10855

138. diacylglycerol kinase (n-C18:1) (DAGK181), EC 2.7.1.107
   1,2-Diacyl-sn-glycerol (dioctadec-11-enoyl, n-C18:1) + ATP → ADP + proton + 1,2-dioctadec-11-enoyl-sn-glycerol 3-phosphate  (cytosol)
   Genes: ACIN5110_RS10855

139. Glycerophosphodiester Phosphodiesterase (Glycerophosphocholine) (GPDDA1), EC 3.1.4.2, 3.1.4.46
   sn-Glycero-3-phosphocholine + Water → Choline + Glycerol 3-phosphate + proton  (cytosol)
   Genes: ACIN5110_RS10845 or ACIN5110_RS10915 or ACIN5110_RS16175

140. anteisoheptadecanoyl-Diacylglycerol kinase (IAHDGK), EC 2.7.1.107
   1,2-Dianteisoheptadecanoyl-sn-glycerol + ATP → ADP + proton + 1,2-dianteisoheptadecanoyl-sn-glycerol 3-phosphate (14-methyl-hexadecanoyl, anteiso-C17)  (cytosol)
   Genes: ACIN5110_RS10855

141. anteisopentadecanoyl-Diacylglycerol kinase (IAPDGK), EC 2.7.1.107
   1,2-Dianteisopentadecanoyl-sn-glycerol + ATP → ADP + proton + 1,2-dianteisopentadecanoyl-sn-glycerol 3-phosphate (12-methyl-tetradecanoyl, anteiso-C15)  (cytosol)
   Genes: ACIN5110_RS10855

142. isoheptadecanoyl-Diacylglycerol kinase (IHDGK), EC 2.7.1.107
   1,2-Diisoheptadecanoyl-sn-glycerol + ATP → ADP + proton + 1,2-diisoheptadecanoyl-sn-glycerol 3-phosphate (15-methyl-hexadecanoyl, iso-C17)  (cytosol)
   Genes: ACIN5110_RS10855

143. isohexadecanoyl-Diacylglycerol kinase (IHXDGK), EC 2.7.1.107
   1,2-Diisohexadecanoyl-sn-glycerol + ATP → ADP + proton + 1,2-diisohexadecanoyl-sn-glycerol 3-phosphate (14-methyl-pentadecanoyl, iso-C16)  (cytosol)
   Genes: ACIN5110_RS10855

144. isopentadecanoyl-Diacylglycerol kinase (IPDGK), EC 2.7.1.107
   1,2-Diisopentadecanoyl-sn-glycerol + ATP → ADP + proton + 1,2-diisopentadecanoyl-sn-glycerol 3-phosphate (13-methyl-tetradecanoyl, iso-C15)  (cytosol)
   Genes: ACIN5110_RS10855

145. isotetradecanoyl-Diacylglycerol kinase (ITDGK), EC 2.7.1.107
   1,2-Diisotetradecanoyl-sn-glycerol + ATP → ADP + proton + 1,2-diisotetradecanoyl-sn-glycerol 3-phosphate (12-methyl-tridecanoyl, iso-C14)  (cytosol)
   Genes: ACIN5110_RS10855

146. Lysophospholipase L1 (2-acylglycerophosphoethanolamine, n-C12:0) (LPLIPAL1E120), EC 3.1.1.5
   1-Acyl-sn-glycero-3-phosphoethanolamine (n-C12:0) + Water → laurate + sn-Glycero-3-phosphoethanolamine + proton  (cytosol)
   Genes: ACIN5110_RS20510 or ACIN5110_RS20800 or ACIN5110_RS19465 or ACIN5110_RS19260

147. Glycerophosphodiester phosphodiesterase (Glycerophosphoethanolamine) (GPDDA2), EC 3.1.4.46
   sn-Glycero-3-phosphoethanolamine + Water → Ethanolamine + Glycerol 3-phosphate + proton  (cytosol)
   Genes: ACIN5110_RS10915 or ACIN5110_RS16175 or ACIN5110_RS10845

148. Lysophospholipase L1 (2-acylglycerophosphoethanolamine, n-C14:0) (LPLIPAL1E140), EC 3.1.1.5
   1-Acyl-sn-glycero-3-phosphoethanolamine (n-C14:0) + Water → sn-Glycero-3-phosphoethanolamine + proton + tetradecanoate (n-C14:0)  (cytosol)
   Genes: ACIN5110_RS19260 or ACIN5110_RS19465 or ACIN5110_RS20800 or ACIN5110_RS20510

149. Lysophospholipase L1 (2-acylglycerophosphoethanolamine, n-C14:1) (LPLIPAL1E141), EC 3.1.1.5
   1-Acyl-sn-glycero-3-phosphoethanolamine (n-C14:1) + Water → sn-Glycero-3-phosphoethanolamine + proton + tetradecenoate (n-C14:1)  (cytosol)
   Genes: ACIN5110_RS19260 or ACIN5110_RS19465 or ACIN5110_RS20510 or ACIN5110_RS20800

150. Lysophospholipase L1 (2-acylglycerophosphoethanolamine, n-C16:0) (LPLIPAL1E160), EC 3.1.1.5
   1-Acyl-sn-glycero-3-phosphoethanolamine (n-C16:0) + Water → sn-Glycero-3-phosphoethanolamine + proton + Hexadecanoate (n-C16:0)  (cytosol)
   Genes: ACIN5110_RS19260 or ACIN5110_RS19465 or ACIN5110_RS20510 or ACIN5110_RS20800

151. Lysophospholipase L1 (2-acylglycerophosphoethanolamine, n-C16:1) (LPLIPAL1E161), EC 3.1.1.5
   1-Acyl-sn-glycero-3-phosphoethanolamine (n-C16:1) + Water → sn-Glycero-3-phosphoethanolamine + proton + Hexadecenoate (n-C16:1)  (cytosol)
   Genes: ACIN5110_RS20510 or ACIN5110_RS20800 or ACIN5110_RS19465 or ACIN5110_RS19260

152. Lysophospholipase L1 (2-acylglycerophosphoethanolamine, n-C18:0) (LPLIPAL1E180), EC 3.1.1.5
   1-Acyl-sn-glycero-3-phosphoethanolamine (n-C18:0) + Water → sn-Glycero-3-phosphoethanolamine + proton + octadecanoate (n-C18:0)  (cytosol)
   Genes: ACIN5110_RS19260 or ACIN5110_RS19465 or ACIN5110_RS20800 or ACIN5110_RS20510

153. Lysophospholipase L1 (2-acylglycerophosphoethanolamine, n-C18:1) (LPLIPAL1E181), EC 3.1.1.5
   1-Acyl-sn-glycero-3-phosphoethanolamine (n-C18:1) + Water → sn-Glycero-3-phosphoethanolamine + proton + octadecenoate (n-C18:1)  (cytosol)
   Genes: ACIN5110_RS19465 or ACIN5110_RS19260 or ACIN5110_RS20510 or ACIN5110_RS20800

154. Lysophospholipase L1 (2-acylglycerophosphoglycerol, n-C12:0) (LPLIPAL1G120), EC 3.1.1.5
   1-Acyl-sn-glycero-3-phosphoglycerol (n-C12:0) + Water → laurate + Glycerophosphoglycerol + proton  (cytosol)
   Genes: ACIN5110_RS19260 or ACIN5110_RS19465 or ACIN5110_RS20510 or ACIN5110_RS20800

155. Glycerophosphodiester phosphodiesterase (Glycerophosphoglycerol) (GPDDA4), EC 3.1.4.46
   Glycerophosphoglycerol + Water → Glycerol 3-phosphate + Glycerol + proton  (cytosol)
   Genes: ACIN5110_RS10845 or ACIN5110_RS10915 or ACIN5110_RS16175

156. Lysophospholipase L1 (2-acylglycerophosphoglycerol, n-C14:0) (LPLIPAL1G140), EC 3.1.1.5
   1-Acyl-sn-glycero-3-phosphoglycerol (n-C14:0) + Water → Glycerophosphoglycerol + proton + tetradecanoate (n-C14:0)  (cytosol)
   Genes: ACIN5110_RS20800 or ACIN5110_RS20510 or ACIN5110_RS19465 or ACIN5110_RS19260

157. Lysophospholipase L1 (2-acylglycerophosphoglycerol, n-C14:1) (LPLIPAL1G141), EC 3.1.1.5
   1-Acyl-sn-glycero-3-phosphoglycerol (n-C14:1) + Water → Glycerophosphoglycerol + proton + tetradecenoate (n-C14:1)  (cytosol)
   Genes: ACIN5110_RS20510 or ACIN5110_RS20800 or ACIN5110_RS19260 or ACIN5110_RS19465

158. Lysophospholipase L1 (2-acylglycerophosphoglycerol, n-C16:0) (LPLIPAL1G160), EC 3.1.1.5
   1-Acyl-sn-glycero-3-phosphoglycerol (n-C16:0) + Water → Glycerophosphoglycerol + proton + Hexadecanoate (n-C16:0)  (cytosol)
   Genes: ACIN5110_RS19260 or ACIN5110_RS19465 or ACIN5110_RS20510 or ACIN5110_RS20800

159. Lysophospholipase L1 (2-acylglycerophosphoglycerol, n-C16:1) (LPLIPAL1G161), EC 3.1.1.5
   1-Acyl-sn-glycero-3-phosphoglycerol (n-C16:1) + Water → Glycerophosphoglycerol + proton + Hexadecenoate (n-C16:1)  (cytosol)
   Genes: ACIN5110_RS20510 or ACIN5110_RS20800 or ACIN5110_RS19260 or ACIN5110_RS19465

160. Lysophospholipase L1 (2-acylglycerophosphoglycerol, n-C18:0) (LPLIPAL1G180), EC 3.1.1.5
   1-Acyl-sn-glycero-3-phosphoglycerol (n-C18:0) + Water → Glycerophosphoglycerol + proton + octadecanoate (n-C18:0)  (cytosol)
   Genes: ACIN5110_RS20800 or ACIN5110_RS20510 or ACIN5110_RS19465 or ACIN5110_RS19260

161. Lysophospholipase L1 (2-acylglycerophosphoglycerol, n-C18:1) (LPLIPAL1G181), EC 3.1.1.5
   1-Acyl-sn-glycero-3-phosphoglycerol (n-C18:1) + Water → Glycerophosphoglycerol + proton + octadecenoate (n-C18:1)  (cytosol)
   Genes: ACIN5110_RS19465 or ACIN5110_RS19260 or ACIN5110_RS20800 or ACIN5110_RS20510

162. Lysophospholipase L2 (2-acylglycerophosphotidate, n-C12:0) (LPLIPAL2A120), EC 3.1.1.5
   2-dodecanoyl-sn-glycerol 3-phosphate + Water → laurate + Glycerol 3-phosphate + 2 proton  (cytosol)
   Genes: ACIN5110_RS19465 or ACIN5110_RS19260 or ACIN5110_RS20800 or ACIN5110_RS20510

163. Lysophospholipase L2 (2-acylglycerophosphotidate, n-C14:0) (LPLIPAL2A140), EC 3.1.1.5
   2-tetradecanoyl-sn-glycerol 3-phosphate + Water → Glycerol 3-phosphate + 2 proton + tetradecanoate (n-C14:0)  (cytosol)
   Genes: ACIN5110_RS20510 or ACIN5110_RS20800 or ACIN5110_RS19260 or ACIN5110_RS19465

164. Lysophospholipase L2 (2-acylglycerophosphotidate, n-C14:1) (LPLIPAL2A141), EC 3.1.1.5
   2-tetradec-7-enoyl-sn-glycerol 3-phosphate + Water → Glycerol 3-phosphate + 2 proton + tetradecenoate (n-C14:1)  (cytosol)
   Genes: ACIN5110_RS19260 or ACIN5110_RS19465 or ACIN5110_RS20800 or ACIN5110_RS20510

165. Lysophospholipase L2 (2-acylglycerophosphotidate, n-C16:0) (LPLIPAL2A160), EC 3.1.1.5
   2-hexadecanoyl-sn-glycerol 3-phosphate + Water → Glycerol 3-phosphate + 2 proton + Hexadecanoate (n-C16:0)  (cytosol)
   Genes: ACIN5110_RS19260 or ACIN5110_RS19465 or ACIN5110_RS20510 or ACIN5110_RS20800

166. Lysophospholipase L2 (2-acylglycerophosphotidate, n-C16:1) (LPLIPAL2A161), EC 3.1.1.5
   2-hexadec-9-enoyl-sn-glycerol 3-phosphate + Water → Glycerol 3-phosphate + 2 proton + Hexadecenoate (n-C16:1)  (cytosol)
   Genes: ACIN5110_RS20510 or ACIN5110_RS20800 or ACIN5110_RS19465 or ACIN5110_RS19260

167. Lysophospholipase L2 (2-acylglycerophosphotidate, n-C18:0) (LPLIPAL2A180), EC 3.1.1.5
   2-octadecanoyl-sn-glycerol 3-phosphate + Water → Glycerol 3-phosphate + 2 proton + octadecanoate (n-C18:0)  (cytosol)
   Genes: ACIN5110_RS20800 or ACIN5110_RS20510 or ACIN5110_RS19465 or ACIN5110_RS19260

168. Lysophospholipase L2 (2-acylglycerophosphotidate, n-C18:1) (LPLIPAL2A181), EC 3.1.1.5
   2-octadec-11-enoyl-sn-glycerol 3-phosphate + Water → Glycerol 3-phosphate + 2 proton + octadecenoate (n-C18:1)  (cytosol)
   Genes: ACIN5110_RS19260 or ACIN5110_RS19465 or ACIN5110_RS20510 or ACIN5110_RS20800

169. Lysophospholipase L2 (2-acylglycerophosphoethanolamine, n-C12:0) (LPLIPAL2E120), EC 3.1.1.5
   2-Acyl-sn-glycero-3-phosphoethanolamine (n-C12:0) + Water → laurate + sn-Glycero-3-phosphoethanolamine + proton  (cytosol)
   Genes: ACIN5110_RS20510 or ACIN5110_RS20800 or ACIN5110_RS19260 or ACIN5110_RS19465

170. Lysophospholipase L2 (2-acylglycerophosphoethanolamine, n-C14:0) (LPLIPAL2E140), EC 3.1.1.5
   2-Acyl-sn-glycero-3-phosphoethanolamine (n-C14:0) + Water → sn-Glycero-3-phosphoethanolamine + proton + tetradecanoate (n-C14:0)  (cytosol)
   Genes: ACIN5110_RS19465 or ACIN5110_RS19260 or ACIN5110_RS20800 or ACIN5110_RS20510

171. Lysophospholipase L2 (2-acylglycerophosphoethanolamine, n-C14:1) (LPLIPAL2E141), EC 3.1.1.5
   2-Acyl-sn-glycero-3-phosphoethanolamine (n-C14:1) + Water → sn-Glycero-3-phosphoethanolamine + proton + tetradecenoate (n-C14:1)  (cytosol)
   Genes: ACIN5110_RS19465 or ACIN5110_RS19260 or ACIN5110_RS20800 or ACIN5110_RS20510

172. Lysophospholipase L2 (2-acylglycerophosphoethanolamine, n-C16:0) (LPLIPAL2E160), EC 3.1.1.5
   2-Acyl-sn-glycero-3-phosphoethanolamine (n-C16:0) + Water → sn-Glycero-3-phosphoethanolamine + proton + Hexadecanoate (n-C16:0)  (cytosol)
   Genes: ACIN5110_RS19465 or ACIN5110_RS19260 or ACIN5110_RS20800 or ACIN5110_RS20510

173. Lysophospholipase L2 (2-acylglycerophosphoethanolamine, n-C16:1) (LPLIPAL2E161), EC 3.1.1.5
   2-Acyl-sn-glycero-3-phosphoethanolamine (n-C16:1) + Water → sn-Glycero-3-phosphoethanolamine + proton + Hexadecenoate (n-C16:1)  (cytosol)
   Genes: ACIN5110_RS20800 or ACIN5110_RS20510 or ACIN5110_RS19260 or ACIN5110_RS19465

174. Lysophospholipase L2 (2-acylglycerophosphoethanolamine, n-C18:0) (LPLIPAL2E180), EC 3.1.1.5
   2-Acyl-sn-glycero-3-phosphoethanolamine (n-C18:0) + Water → sn-Glycero-3-phosphoethanolamine + proton + octadecanoate (n-C18:0)  (cytosol)
   Genes: ACIN5110_RS20800 or ACIN5110_RS20510 or ACIN5110_RS19260 or ACIN5110_RS19465

175. Lysophospholipase L2 (2-acylglycerophosphoethanolamine, n-C18:1) (LPLIPAL2E181), EC 3.1.1.5
   2-Acyl-sn-glycero-3-phosphoethanolamine (n-C18:1) + Water → sn-Glycero-3-phosphoethanolamine + proton + octadecenoate (n-C18:1)  (cytosol)
   Genes: ACIN5110_RS20510 or ACIN5110_RS20800 or ACIN5110_RS19260 or ACIN5110_RS19465

176. Lysophospholipase L2 (2-acylglycerophosphoglycerol, n-C12:0) (LPLIPAL2G120), EC 3.1.1.5
   2-Acyl-sn-glycero-3-phosphoglycerol (n-C12:0) + Water → laurate + Glycerophosphoglycerol + proton  (cytosol)
   Genes: ACIN5110_RS19465 or ACIN5110_RS19260 or ACIN5110_RS20510 or ACIN5110_RS20800

177. Lysophospholipase L2 (2-acylglycerophosphoglycerol, n-C14:0) (LPLIPAL2G140), EC 3.1.1.5
   2-Acyl-sn-glycero-3-phosphoglycerol (n-C14:0) + Water → Glycerophosphoglycerol + proton + tetradecanoate (n-C14:0)  (cytosol)
   Genes: ACIN5110_RS20510 or ACIN5110_RS20800 or ACIN5110_RS19260 or ACIN5110_RS19465

178. Lysophospholipase L2 (2-acylglycerophosphoglycerol, n-C14:1) (LPLIPAL2G141), EC 3.1.1.5
   2-Acyl-sn-glycero-3-phosphoglycerol (n-C14:1) + Water → Glycerophosphoglycerol + proton + tetradecenoate (n-C14:1)  (cytosol)
   Genes: ACIN5110_RS19465 or ACIN5110_RS19260 or ACIN5110_RS20800 or ACIN5110_RS20510

179. Lysophospholipase L2 (2-acylglycerophosphoglycerol, n-C16:0) (LPLIPAL2G160), EC 3.1.1.5
   2-Acyl-sn-glycero-3-phosphoglycerol (n-C16:0) + Water → Glycerophosphoglycerol + proton + Hexadecanoate (n-C16:0)  (cytosol)
   Genes: ACIN5110_RS19465 or ACIN5110_RS19260 or ACIN5110_RS20800 or ACIN5110_RS20510

180. Lysophospholipase L2 (2-acylglycerophosphoglycerol, n-C16:1) (LPLIPAL2G161), EC 3.1.1.5
   2-Acyl-sn-glycero-3-phosphoglycerol (n-C16:1) + Water → Glycerophosphoglycerol + proton + Hexadecenoate (n-C16:1)  (cytosol)
   Genes: ACIN5110_RS19465 or ACIN5110_RS19260 or ACIN5110_RS20800 or ACIN5110_RS20510

181. Lysophospholipase L2 (2-acylglycerophosphoglycerol, n-C18:0) (LPLIPAL2G180), EC 3.1.1.5
   2-Acyl-sn-glycero-3-phosphoglycerol (n-C18:0) + Water → Glycerophosphoglycerol + proton + octadecanoate (n-C18:0)  (cytosol)
   Genes: ACIN5110_RS20510 or ACIN5110_RS20800 or ACIN5110_RS19260 or ACIN5110_RS19465

182. Lysophospholipase L2 (2-acylglycerophosphoglycerol, n-C18:1) (LPLIPAL2G181), EC 3.1.1.5
   2-Acyl-sn-glycero-3-phosphoglycerol (n-C18:1) + Water → Glycerophosphoglycerol + proton + octadecenoate (n-C18:1)  (cytosol)
   Genes: ACIN5110_RS20510 or ACIN5110_RS20800 or ACIN5110_RS19260 or ACIN5110_RS19465